One subsystem of bin_155 (David-Lee86/min-com-choc), a genome-scale metabolic model of an organism or community that the file does not name: 4 reactions and 7 genes.

1. adenosine deaminase
   2'-deoxyadenosine + H2O + H+ → 2'-deoxyinosine + ammonium  (cytosol)
   Genes: (bin_155_contig567_2440_2844_+) or (bin_155_contig960_1_255_-) or (bin_155_contig960_633_965_-) or (bin_155_contig567_2883_3353_+) or (bin_155_contig161_10112_10396_-) or (bin_155_contig227_3473_4159_-)

2. purine-nucleoside phosphorylase
   2'-deoxyinosine + phosphate ⇌ hypoxanthine + 2-deoxy-α-D-ribose 1-phosphate  (cytosol)
   Genes: bin_155_contig1063_5757_6035_+

3. purine-nucleoside phosphorylase
   2'-deoxyguanosine + phosphate ⇌ guanine + 2-deoxy-α-D-ribose 1-phosphate  (cytosol)
   Genes: bin_155_contig1063_5757_6035_+

4. purine-nucleoside phosphorylase
   2'-deoxyadenosine + phosphate ⇌ adenine + 2-deoxy-α-D-ribose 1-phosphate  (cytosol)
   Genes: bin_155_contig1063_5757_6035_+

Genes: bin_155_contig567_2440_2844_+, bin_155_contig960_1_255_-, bin_155_contig960_633_965_-, bin_155_contig567_2883_3353_+, bin_155_contig161_10112_10396_-, bin_155_contig227_3473_4159_-, bin_155_contig1063_5757_6035_+

Subsystem: purine deoxyribonucleosides degradation I